AGORA2 Enterococcus durans FB129 CNAB 4: Citric acid cycle
Organism: Enterococcus durans FB129 CNAB 4
7 reactions and 6 genes.

1. Malate Dehydrogenase (MDH), EC 1.1.1.299, 1.1.1.37
   L-malate + NAD+ <-> H+ + NADH + Oxaloacetate  (cytosol)
   Genes: 883162.3.16_38.peg or 883162.3.2381_38.peg
   Rhea 21435; KEGG R00342; MetaNetX MNXR101439

2. phosphoenolpyruvate carboxykinase (PPCKr), EC 4.1.1.49
   ATP + Oxaloacetate <-> ADP + CO2 + Phosphoenolpyruvate  (cytosol)
   Genes: HMPREF9307_RS13800
   MetaNetX MNXR4383

3. malic enzyme (NAD) (ME1), EC 1.1.1.38
   L-malate + NAD+ -> CO2 + NADH + Pyruvate  (cytosol)
   Genes: HMPREF9307_RS10910
   MetaNetX MNXR3470

4. fumarate reductase (FRD2), EC 1.3.99.1
   Fumarate + Menaquinol 8 -> Menaquinone 8 + Succinate  (cytosol)
   Genes: 883162.3.1638_22.peg
   MetaNetX MNXR26704

5. succinate dehydrogenase (SUCD1), EC 1.3.5.2
   FAD + Succinate <-> FADH2 + Fumarate  (cytosol)
   Genes: HMPREF9307_RS11170
   MetaNetX MNXR82874

6. fumarate reductase (FRD3), EC 1.3.99.1
   2-Demethylmenaquinol 8 + Fumarate -> 2-Demethylmenaquinone 8 + Succinate  (cytosol)
   Genes: 883162.3.1638_22.peg
   MetaNetX MNXR69006

7. fumarate reductase (FRD7), EC 1.3.99.1
   Fumarate + Ubiquinol-8 -> Ubiquinone-8 + Succinate  (cytosol)